One subsystem of AGORA2 Staphylococcus aureus M0329, a genome-scale metabolic model of Staphylococcus aureus M0329, version 2.01: 9 reactions and 6 genes.

reaction | equation | compartment | EC | gene rule | PMID
6-phospho-beta-galactosidase | H2O + Lactose 6-phosphate <-> 6-Phospho-D-galactose + D-glucose | cytosol | 3.2.1.85 | - | -
6-phospho-beta-galactosidase | H2O + Lactose 6-phosphate <-> 6-Phospho-D-galactose + beta D-glucose | cytosol | 3.2.1.85 | SYI_RS15250 | -
galactose-6-phosphate isomerase | 6-Phospho-D-galactose <-> D-Tagatose 6-phosphate | cytosol | 5.3.1.26 | - | -
Galactitol-1-phosphate dehydrogenase | Galactitol 1-phosphate + NAD+ <-> H+ + NADH + D-Tagatose 6-phosphate | cytosol | 1.1.1.251 | SYI_RS05160 | -
Galactokinase | ATP + D-Galactose -> ADP + D-galactopyranose 1-phosphate + H+ | cytosol | 2.7.1.6 | - | -
UDPglucose-Hexose-1-Phosphate Uridylyltransferase | D-galactopyranose 1-phosphate + UDPglucose <-> D-Glucose 1-phosphate + UDP-D-galactose(2-) | cytosol | 2.7.7.12 | - | -
UTP-Glucose-1-Phosphate Uridylyltransferase | D-Glucose 1-phosphate + H+ + UTP <-> Diphosphate + UDPglucose | cytosol | 2.7.7.9 | SYI_RS16750 | -
UDPglucose 4-Epimerase | UDPglucose <-> UDP-D-galactose(2-) | cytosol | 5.1.3.2 | SYI_RS04570 or SYI_RS04745 | -
Tagatose-bisphosphate aldolase | D-Tagatose 1,6-biphosphate <-> Dihydroxyacetone phosphate + Glyceraldehyde 3-phosphate | cytosol | 4.1.2.40 | SYI_RS15265 | -

Subsystem: Galactose metabolism